Pathway: Metabolic pathways - Hymenobacter yonginensis (part 1 of 6)
KEGG pathway hyk01100
Organism: Hymenobacter yonginensis (Prokaryotes > Bacteria > Bacteroidota > Hymenobacter)
Genes are placed on KEGG's reference pathway by orthology. The organism may not use every step.
Class: Pathway map

## Fatty acid biosynthesis, elongation (module M00083, complete in this genome)
Step 1: Acetyl-[acyl-carrier protein] + Malonyl-[acyl-carrier protein] <=> Acetoacetyl-[acp]. Acetyl-[acyl-carrier protein] + Malonyl-[acyl-carrier protein] <=> Acetoacetyl-[acp] + CO2 + Acyl-carrier protein (R04355, EC 2.3.1.179). Catalysed by 3-oxoacyl-[acyl-carrier-protein] synthase II: fabF (O9Z63_01365).
Step 2: Acetoacetyl-[acp] <=> (3R)-3-Hydroxybutanoyl-[acyl-carrier protein]. (3R)-3-Hydroxybutanoyl-[acyl-carrier protein] + NADP+ <=> Acetoacetyl-[acp] + NADPH + H+ (R04533, EC 1.1.1.100). Catalysed by 3-oxoacyl-[acyl-carrier protein] reductase: fabG (O9Z63_02715), O9Z63_15775, O9Z63_18115.
Step 3: (3R)-3-Hydroxybutanoyl-[acyl-carrier protein] <=> But-2-enoyl-[acyl-carrier protein]. (3R)-3-Hydroxybutanoyl-[acyl-carrier protein] <=> But-2-enoyl-[acyl-carrier protein] + H2O (R04428, EC 4.2.1.59). Catalysed by UDP-3-O-[3-hydroxymyristoyl] N-acetylglucosamine deacetylase / 3-hydroxyacyl-[acyl-carrier-protein] dehydratase: O9Z63_04800.
Step 4: But-2-enoyl-[acyl-carrier protein] <=> Butyryl-[acp]. Butyryl-[acp] + NAD+ <=> But-2-enoyl-[acyl-carrier protein] + NADH + H+ (R04429, EC 1.3.1.9). Catalysed by enoyl-[acyl-carrier protein] reductase I: O9Z63_01940. Alternatively: Butyryl-[acp] + NADP+ <=> But-2-enoyl-[acyl-carrier protein] + NADPH + H+ (R04430, EC 1.3.1.10). Catalysed by enoyl-[acyl-carrier protein] reductase I: O9Z63_01940.
Step 5: Butyryl-[acp] + Malonyl-[acyl-carrier protein] <=> 3-Oxohexanoyl-[acp]. Butyryl-[acp] + Malonyl-[acyl-carrier protein] <=> 3-Oxohexanoyl-[acp] + CO2 + Acyl-carrier protein (R04952, EC 2.3.1.179). Catalysed by 3-oxoacyl-[acyl-carrier-protein] synthase II: fabF.
Step 6: 3-Oxohexanoyl-[acp] <=> (3R)-3-Hydroxyhexanoyl-[acyl-carrier protein]. (3R)-3-Hydroxyhexanoyl-[acyl-carrier protein] + NADP+ <=> 3-Oxohexanoyl-[acp] + NADPH + H+ (R04953, EC 1.1.1.100). Catalysed by 3-oxoacyl-[acyl-carrier protein] reductase: fabG, O9Z63_15775, O9Z63_18115.
Step 7: (3R)-3-Hydroxyhexanoyl-[acyl-carrier protein] <=> trans-Hex-2-enoyl-[acp]. (3R)-3-Hydroxyhexanoyl-[acyl-carrier protein] <=> trans-Hex-2-enoyl-[acp] + H2O (R04954, EC 4.2.1.59). Catalysed by UDP-3-O-[3-hydroxymyristoyl] N-acetylglucosamine deacetylase / 3-hydroxyacyl-[acyl-carrier-protein] dehydratase: O9Z63_04800.
Step 8: trans-Hex-2-enoyl-[acp] <=> Hexanoyl-[acp]. Hexanoyl-[acp] + NAD+ <=> trans-Hex-2-enoyl-[acp] + NADH + H+ (R04955, EC 1.3.1.9). Catalysed by enoyl-[acyl-carrier protein] reductase I: O9Z63_01940. Alternatively: Hexanoyl-[acp] + NADP+ <=> trans-Hex-2-enoyl-[acp] + NADPH + H+ (R04956, EC 1.3.1.10). Catalysed by enoyl-[acyl-carrier protein] reductase I: O9Z63_01940.
Step 9: Hexanoyl-[acp] + Malonyl-[acyl-carrier protein] <=> 3-Oxooctanoyl-[acp]. Hexanoyl-[acp] + Malonyl-[acyl-carrier protein] <=> 3-Oxooctanoyl-[acp] + CO2 + Acyl-carrier protein (R04957, EC 2.3.1.179). Catalysed by 3-oxoacyl-[acyl-carrier-protein] synthase II: fabF.
Step 10: 3-Oxooctanoyl-[acp] <=> (3R)-3-Hydroxyoctanoyl-[acyl-carrier protein]. (3R)-3-Hydroxyoctanoyl-[acyl-carrier protein] + NADP+ <=> 3-Oxooctanoyl-[acp] + NADPH + H+ (R04536, EC 1.1.1.100). Catalysed by 3-oxoacyl-[acyl-carrier protein] reductase: fabG, O9Z63_15775, O9Z63_18115.
Step 11: (3R)-3-Hydroxyoctanoyl-[acyl-carrier protein] <=> trans-Oct-2-enoyl-[acp]. (3R)-3-Hydroxyoctanoyl-[acyl-carrier protein] <=> trans-Oct-2-enoyl-[acp] + H2O (R04537, EC 4.2.1.59). Catalysed by UDP-3-O-[3-hydroxymyristoyl] N-acetylglucosamine deacetylase / 3-hydroxyacyl-[acyl-carrier-protein] dehydratase: O9Z63_04800.
Step 12: trans-Oct-2-enoyl-[acp] <=> Octanoyl-[acp]. Octanoyl-[acp] + NAD+ <=> trans-Oct-2-enoyl-[acp] + NADH + H+ (R04958, EC 1.3.1.9). Catalysed by enoyl-[acyl-carrier protein] reductase I: O9Z63_01940. Alternatively: Octanoyl-[acp] + NADP+ <=> trans-Oct-2-enoyl-[acp] + NADPH + H+ (R04959, EC 1.3.1.10). Catalysed by enoyl-[acyl-carrier protein] reductase I: O9Z63_01940.
Step 13: Octanoyl-[acp] + Malonyl-[acyl-carrier protein] <=> 3-Oxodecanoyl-[acp]. Octanoyl-[acp] + Malonyl-[acyl-carrier protein] <=> 3-Oxodecanoyl-[acp] + CO2 + Acyl-carrier protein (R04960, EC 2.3.1.179). Catalysed by 3-oxoacyl-[acyl-carrier-protein] synthase II: fabF.
Step 14: 3-Oxodecanoyl-[acp] <=> (3R)-3-Hydroxydecanoyl-[acyl-carrier protein]. (3R)-3-Hydroxydecanoyl-[acyl-carrier protein] + NADP+ <=> 3-Oxodecanoyl-[acp] + NADPH (R04534, EC 1.1.1.100). Catalysed by 3-oxoacyl-[acyl-carrier protein] reductase: fabG, O9Z63_15775, O9Z63_18115.
Step 15: (3R)-3-Hydroxydecanoyl-[acyl-carrier protein] <=> trans-Dec-2-enoyl-[acp]. (3R)-3-Hydroxydecanoyl-[acyl-carrier protein] <=> trans-Dec-2-enoyl-[acp] + H2O (R04535, EC 4.2.1.59). Catalysed by UDP-3-O-[3-hydroxymyristoyl] N-acetylglucosamine deacetylase / 3-hydroxyacyl-[acyl-carrier-protein] dehydratase: O9Z63_04800.
Step 16: trans-Dec-2-enoyl-[acp] <=> Decanoyl-[acp]. Decanoyl-[acp] + NAD+ <=> trans-Dec-2-enoyl-[acp] + NADH + H+ (R04961, EC 1.3.1.9). Catalysed by enoyl-[acyl-carrier protein] reductase I: O9Z63_01940. Alternatively: Decanoyl-[acp] + NADP+ <=> trans-Dec-2-enoyl-[acp] + NADPH + H+ (R04962, EC 1.3.1.10). Catalysed by enoyl-[acyl-carrier protein] reductase I: O9Z63_01940.
Step 17: Decanoyl-[acp] + Malonyl-[acyl-carrier protein] <=> 3-Oxododecanoyl-[acp]. Decanoyl-[acp] + Malonyl-[acyl-carrier protein] <=> 3-Oxododecanoyl-[acp] + CO2 + Acyl-carrier protein (R04963, EC 2.3.1.179). Catalysed by 3-oxoacyl-[acyl-carrier-protein] synthase II: fabF.
Step 18: 3-Oxododecanoyl-[acp] <=> (3R)-3-Hydroxydodecanoyl-[acyl-carrier protein]. (3R)-3-Hydroxydodecanoyl-[acyl-carrier protein] + NADP+ <=> 3-Oxododecanoyl-[acp] + NADPH + H+ (R04964, EC 1.1.1.100). Catalysed by 3-oxoacyl-[acyl-carrier protein] reductase: fabG, O9Z63_15775, O9Z63_18115.
Step 19: (3R)-3-Hydroxydodecanoyl-[acyl-carrier protein] <=> trans-Dodec-2-enoyl-[acp]. (3R)-3-Hydroxydodecanoyl-[acyl-carrier protein] <=> trans-Dodec-2-enoyl-[acp] + H2O (R04965, EC 4.2.1.59). Catalysed by UDP-3-O-[3-hydroxymyristoyl] N-acetylglucosamine deacetylase / 3-hydroxyacyl-[acyl-carrier-protein] dehydratase: O9Z63_04800.
Step 20: trans-Dodec-2-enoyl-[acp] <=> Dodecanoyl-[acyl-carrier protein]. Dodecanoyl-[acyl-carrier protein] + NAD+ <=> trans-Dodec-2-enoyl-[acp] + NADH + H+ (R04724, EC 1.3.1.9). Catalysed by enoyl-[acyl-carrier protein] reductase I: O9Z63_01940. Alternatively: Dodecanoyl-[acyl-carrier protein] + NADP+ <=> trans-Dodec-2-enoyl-[acp] + NADPH + H+ (R04725, EC 1.3.1.10). Catalysed by enoyl-[acyl-carrier protein] reductase I: O9Z63_01940.
Step 21: Dodecanoyl-[acyl-carrier protein] + Malonyl-[acyl-carrier protein] <=> 3-Oxotetradecanoyl-[acp]. Dodecanoyl-[acyl-carrier protein] + Malonyl-[acyl-carrier protein] <=> 3-Oxotetradecanoyl-[acp] + CO2 + Acyl-carrier protein (R04726, EC 2.3.1.179). Catalysed by 3-oxoacyl-[acyl-carrier-protein] synthase II: fabF.
Step 22: 3-Oxotetradecanoyl-[acp] <=> (3R)-3-Hydroxytetradecanoyl-[acyl-carrier protein]. (3R)-3-Hydroxytetradecanoyl-[acyl-carrier protein] + NADP+ <=> 3-Oxotetradecanoyl-[acp] + NADPH + H+ (R04566, EC 1.1.1.100). Catalysed by 3-oxoacyl-[acyl-carrier protein] reductase: fabG, O9Z63_15775, O9Z63_18115.
Step 23: (3R)-3-Hydroxytetradecanoyl-[acyl-carrier protein] <=> trans-Tetradec-2-enoyl-[acp]. (3R)-3-Hydroxytetradecanoyl-[acyl-carrier protein] <=> trans-Tetradec-2-enoyl-[acp] + H2O (R04568, EC 4.2.1.59). Catalysed by UDP-3-O-[3-hydroxymyristoyl] N-acetylglucosamine deacetylase / 3-hydroxyacyl-[acyl-carrier-protein] dehydratase: O9Z63_04800.
Step 24: trans-Tetradec-2-enoyl-[acp] <=> Tetradecanoyl-[acp]. Tetradecanoyl-[acp] + NAD+ <=> trans-Tetradec-2-enoyl-[acp] + NADH + H+ (R04966, EC 1.3.1.9). Catalysed by enoyl-[acyl-carrier protein] reductase I: O9Z63_01940. Alternatively: Tetradecanoyl-[acp] + NADP+ <=> trans-Tetradec-2-enoyl-[acp] + NADPH + H+ (R04967, EC 1.3.1.10). Catalysed by enoyl-[acyl-carrier protein] reductase I: O9Z63_01940.
Step 25: Tetradecanoyl-[acp] + Malonyl-[acyl-carrier protein] <=> 3-Oxohexadecanoyl-[acp]. Tetradecanoyl-[acp] + Malonyl-[acyl-carrier protein] <=> 3-Oxohexadecanoyl-[acp] + CO2 + Acyl-carrier protein (R04968, EC 2.3.1.179). Catalysed by 3-oxoacyl-[acyl-carrier-protein] synthase II: fabF.
Step 26: 3-Oxohexadecanoyl-[acp] <=> (3R)-3-Hydroxypalmitoyl-[acyl-carrier protein]. (3R)-3-Hydroxypalmitoyl-[acyl-carrier protein] + NADP+ <=> 3-Oxohexadecanoyl-[acp] + NADPH + H+ (R04543, EC 1.1.1.100). Catalysed by 3-oxoacyl-[acyl-carrier protein] reductase: fabG, O9Z63_15775, O9Z63_18115.
Step 27: (3R)-3-Hydroxypalmitoyl-[acyl-carrier protein] <=> trans-Hexadec-2-enoyl-[acp]. (3R)-3-Hydroxypalmitoyl-[acyl-carrier protein] <=> trans-Hexadec-2-enoyl-[acp] + H2O (R04544, EC 4.2.1.59). Catalysed by UDP-3-O-[3-hydroxymyristoyl] N-acetylglucosamine deacetylase / 3-hydroxyacyl-[acyl-carrier-protein] dehydratase: O9Z63_04800.
Step 28: trans-Hexadec-2-enoyl-[acp] <=> Hexadecanoyl-[acp]. Hexadecanoyl-[acp] + NAD+ <=> trans-Hexadec-2-enoyl-[acp] + NADH + H+ (R04969, EC 1.3.1.9). Catalysed by enoyl-[acyl-carrier protein] reductase I: O9Z63_01940. Alternatively: Hexadecanoyl-[acp] + NADP+ <=> trans-Hexadec-2-enoyl-[acp] + NADPH + H+ (R04970, EC 1.3.1.10). Catalysed by enoyl-[acyl-carrier protein] reductase I: O9Z63_01940.

## Citrate cycle (TCA cycle, Krebs cycle) (module M00009, complete in this genome)
Step 1: Acetyl-CoA + Oxaloacetate <=> Citrate. Citrate + CoA <=> Acetyl-CoA + H2O + Oxaloacetate (R00351, EC 2.3.3.1). Catalysed by citrate synthase: O9Z63_06695.
Step 2: Citrate <=> Isocitrate. Citrate <=> cis-Aconitate + H2O (R01325, EC 4.2.1.3). Catalysed by aconitate hydratase: O9Z63_03445. Then: Isocitrate <=> cis-Aconitate + H2O (R01900, EC 4.2.1.3). Catalysed by aconitate hydratase: O9Z63_03445. Alternatively: Citrate <=> Isocitrate (R01324, EC 4.2.1.3). Catalysed by aconitate hydratase: O9Z63_03445.
Step 3: Isocitrate <=> 2-Oxoglutarate. Isocitrate + NADP+ <=> Oxalosuccinate + NADPH + H+ (R01899, EC 1.1.1.42). Catalysed by isocitrate dehydrogenase: O9Z63_19950. Then: Oxalosuccinate <=> 2-Oxoglutarate + CO2 (R00268, EC 1.1.1.42). Catalysed by isocitrate dehydrogenase: O9Z63_19950. Alternatively: Isocitrate + NADP+ <=> 2-Oxoglutarate + CO2 + NADPH + H+ (R00267, EC 1.1.1.42). Catalysed by isocitrate dehydrogenase: O9Z63_19950. Alternatively: Isocitrate + NAD+ <=> 2-Oxoglutarate + CO2 + NADH + H+ (R00709, EC 1.1.1.41). Catalysed by isocitrate dehydrogenase (NAD+): O9Z63_17790.
Step 4: 2-Oxoglutarate + Enzyme N6-(lipoyl)lysine => [Dihydrolipoyllysine-residue succinyltransferase] S-succinyldihydrolipoyllysine. 2-Oxoglutarate + Thiamin diphosphate <=> 3-Carboxy-1-hydroxypropyl-ThPP + CO2 (R00621, EC 1.2.4.2). Catalysed by 2-oxoglutarate dehydrogenase E1 component: O9Z63_15535. Then: 3-Carboxy-1-hydroxypropyl-ThPP + Enzyme N6-(lipoyl)lysine <=> [Dihydrolipoyllysine-residue succinyltransferase] S-succinyldihydrolipoyllysine + Thiamin diphosphate (R03316, EC 1.2.4.2). Catalysed by 2-oxoglutarate dehydrogenase E1 component: O9Z63_15535. Alternatively: 2-Oxoglutarate + Enzyme N6-(lipoyl)lysine <=> [Dihydrolipoyllysine-residue succinyltransferase] S-succinyldihydrolipoyllysine + CO2 (R01700, EC 1.2.4.2). Catalysed by 2-oxoglutarate dehydrogenase E1 component: O9Z63_15535.
Step 5: [Dihydrolipoyllysine-residue succinyltransferase] S-succinyldihydrolipoyllysine => Succinyl-CoA + Enzyme N6-(dihydrolipoyl)lysine. Succinyl-CoA + Enzyme N6-(dihydrolipoyl)lysine <=> CoA + [Dihydrolipoyllysine-residue succinyltransferase] S-succinyldihydrolipoyllysine (R02570, EC 2.3.1.61). Catalysed by 2-oxoglutarate dehydrogenase E2 component (dihydrolipoamide succinyltransferase): O9Z63_04765, odhB (O9Z63_15530).
Step 6: Enzyme N6-(dihydrolipoyl)lysine <=> Enzyme N6-(lipoyl)lysine. Enzyme N6-(dihydrolipoyl)lysine + NAD+ <=> Enzyme N6-(lipoyl)lysine + NADH + H+ (R07618, EC 1.8.1.4). Catalysed by dihydrolipoyl dehydrogenase: lpdA (O9Z63_02730), lpdA (O9Z63_15485).
Step 7: Succinyl-CoA <=> Succinate. ATP + Succinate + CoA <=> ADP + Orthophosphate + Succinyl-CoA (R00405, EC 6.2.1.5). Catalysed by succinyl-CoA synthetase alpha subunit: sucD (O9Z63_00815); succinyl-CoA synthetase beta subunit: sucC (O9Z63_03650).
Step 8: Succinate <=> Fumarate. Quinone + Succinate <=> Hydroquinone + Fumarate (R02164, EC 1.3.5.1). Catalysed by succinate dehydrogenase flavoprotein subunit: O9Z63_03385; succinate dehydrogenase iron-sulfur subunit: O9Z63_03380; succinate dehydrogenase cytochrome b subunit: O9Z63_03390.
Step 9: Fumarate <=> (S)-Malate. (S)-Malate <=> Fumarate + H2O (R01082, EC 4.2.1.2). Catalysed by fumarate hydratase, class II: fumC (O9Z63_16855).
Step 10: (S)-Malate <=> Oxaloacetate. (S)-Malate + NAD+ <=> Oxaloacetate + NADH + H+ (R00342, EC 1.1.1.37). Catalysed by malate dehydrogenase: mdh (O9Z63_01895). Alternatively: (S)-Malate + Quinone <=> Oxaloacetate + Hydroquinone (R00361, EC 1.1.5.4). Catalysed by malate dehydrogenase (quinone): O9Z63_04215.

## De novo purine biosynthesis, PRPP + glutamine => IMP (module M00048, complete in this genome)
Step 1: 5-Phospho-alpha-D-ribose 1-diphosphate + L-Glutamine <=> 5-Phosphoribosylamine. 5-Phosphoribosylamine + Diphosphate + L-Glutamate <=> L-Glutamine + 5-Phospho-alpha-D-ribose 1-diphosphate + H2O (R01072, EC 2.4.2.14). Catalysed by amidophosphoribosyltransferase: purF (O9Z63_15230).
Step 2: 5-Phosphoribosylamine <=> 5'-Phosphoribosylglycinamide. ATP + 5-Phosphoribosylamine + Glycine <=> ADP + Orthophosphate + 5'-Phosphoribosylglycinamide (R04144, EC 6.3.4.13). Catalysed by phosphoribosylamine---glycine ligase: purD (O9Z63_15240).
Step 3: 5'-Phosphoribosylglycinamide <=> 5'-Phosphoribosyl-N-formylglycinamide. 10-Formyltetrahydrofolate + 5'-Phosphoribosylglycinamide <=> Tetrahydrofolate + 5'-Phosphoribosyl-N-formylglycinamide (R04325, EC 2.1.2.2). Catalysed by phosphoribosylglycinamide formyltransferase 1: purN (O9Z63_15235).
Step 4: 5'-Phosphoribosyl-N-formylglycinamide <=> 2-(Formamido)-N1-(5'-phosphoribosyl)acetamidine. ATP + 5'-Phosphoribosyl-N-formylglycinamide + L-Glutamine + H2O <=> ADP + Orthophosphate + 2-(Formamido)-N1-(5'-phosphoribosyl)acetamidine + L-Glutamate (R04463, EC 6.3.5.3). Catalysed by phosphoribosylformylglycinamidine synthase subunit PurQ / glutaminase: O9Z63_15255; phosphoribosylformylglycinamidine synthase subunit PurSL: O9Z63_15260.
Step 5: 2-(Formamido)-N1-(5'-phosphoribosyl)acetamidine <=> Aminoimidazole ribotide. ATP + 2-(Formamido)-N1-(5'-phosphoribosyl)acetamidine <=> ADP + Orthophosphate + Aminoimidazole ribotide (R04208, EC 6.3.3.1). Catalysed by phosphoribosylformylglycinamidine cyclo-ligase: O9Z63_15225.
Step 6: Aminoimidazole ribotide <=> 5-Carboxyamino-1-(5-phospho-D-ribosyl)imidazole. ATP + Aminoimidazole ribotide + HCO3- <=> ADP + Orthophosphate + 5-Carboxyamino-1-(5-phospho-D-ribosyl)imidazole (R07404, EC 6.3.4.18). Catalysed by 5-(carboxyamino)imidazole ribonucleotide synthase: O9Z63_02795.
Step 7: 5-Carboxyamino-1-(5-phospho-D-ribosyl)imidazole <=> 1-(5-Phospho-D-ribosyl)-5-amino-4-imidazolecarboxylate (R07405, EC 5.4.99.18). Catalysed by 5-(carboxyamino)imidazole ribonucleotide mutase: purE (O9Z63_02640), purE (O9Z63_02790).
Step 8: 1-(5-Phospho-D-ribosyl)-5-amino-4-imidazolecarboxylate <=> 1-(5'-Phosphoribosyl)-5-amino-4-(N-succinocarboxamide)-imidazole. ATP + 1-(5-Phospho-D-ribosyl)-5-amino-4-imidazolecarboxylate + L-Aspartate <=> ADP + Orthophosphate + 1-(5'-Phosphoribosyl)-5-amino-4-(N-succinocarboxamide)-imidazole (R04591, EC 6.3.2.6). Catalysed by phosphoribosylaminoimidazole-succinocarboxamide synthase: O9Z63_15250.
Step 9: 1-(5'-Phosphoribosyl)-5-amino-4-(N-succinocarboxamide)-imidazole <=> 1-(5'-Phosphoribosyl)-5-amino-4-imidazolecarboxamide. 1-(5'-Phosphoribosyl)-5-amino-4-(N-succinocarboxamide)-imidazole <=> Fumarate + 1-(5'-Phosphoribosyl)-5-amino-4-imidazolecarboxamide (R04559, EC 4.3.2.2). Catalysed by adenylosuccinate lyase: purB (O9Z63_11145).
Step 10: 1-(5'-Phosphoribosyl)-5-amino-4-imidazolecarboxamide <=> 1-(5'-Phosphoribosyl)-5-formamido-4-imidazolecarboxamide. 10-Formyltetrahydrofolate + 1-(5'-Phosphoribosyl)-5-amino-4-imidazolecarboxamide <=> Tetrahydrofolate + 1-(5'-Phosphoribosyl)-5-formamido-4-imidazolecarboxamide (R04560, EC 2.1.2.3). Catalysed by phosphoribosylaminoimidazolecarboxamide formyltransferase / IMP cyclohydrolase: purH (O9Z63_00140).
Step 11: 1-(5'-Phosphoribosyl)-5-formamido-4-imidazolecarboxamide <=> IMP. IMP + H2O <=> 1-(5'-Phosphoribosyl)-5-formamido-4-imidazolecarboxamide (R01127, EC 3.5.4.10). Catalysed by phosphoribosylaminoimidazolecarboxamide formyltransferase / IMP cyclohydrolase: purH.

## Histidine biosynthesis, PRPP => histidine (module M00026, complete in this genome)
Step 1: 5-Phospho-alpha-D-ribose 1-diphosphate <=> 1-(5-Phospho-D-ribosyl)-ATP. 1-(5-Phospho-D-ribosyl)-ATP + Diphosphate <=> ATP + 5-Phospho-alpha-D-ribose 1-diphosphate (R01071, EC 2.4.2.17). Catalysed by ATP phosphoribosyltransferase: hisG (O9Z63_07260).
Step 2: 1-(5-Phospho-D-ribosyl)-ATP <=> Phosphoribosyl-AMP. 1-(5-Phospho-D-ribosyl)-ATP + H2O <=> Phosphoribosyl-AMP + Diphosphate (R04035, EC 3.6.1.31). Catalysed by phosphoribosyl-AMP cyclohydrolase / phosphoribosyl-ATP pyrophosphohydrolase: hisIE (O9Z63_07300).
Step 3: Phosphoribosyl-AMP <=> 5-(5-Phospho-D-ribosylaminoformimino)-1-(5-phosphoribosyl)-imidazole-4-carboxamide. Phosphoribosyl-AMP + H2O <=> 5-(5-Phospho-D-ribosylaminoformimino)-1-(5-phosphoribosyl)-imidazole-4-carboxamide (R04037, EC 3.5.4.19). Catalysed by phosphoribosyl-AMP cyclohydrolase / phosphoribosyl-ATP pyrophosphohydrolase: hisIE.
Step 4: 5-(5-Phospho-D-ribosylaminoformimino)-1-(5-phosphoribosyl)-imidazole-4-carboxamide <=> N-(5'-Phospho-D-1'-ribulosylformimino)-5-amino-1-(5''-phospho-D-ribosyl)-4-imidazolecarboxamide (R04640, EC 5.3.1.16). Catalysed by phosphoribosylformimino-5-aminoimidazole carboxamide ribotide isomerase: hisA (O9Z63_07290).
Step 5: N-(5'-Phospho-D-1'-ribulosylformimino)-5-amino-1-(5''-phospho-D-ribosyl)-4-imidazolecarboxamide <=> D-erythro-1-(Imidazol-4-yl)glycerol 3-phosphate. N-(5'-Phospho-D-1'-ribulosylformimino)-5-amino-1-(5''-phospho-D-ribosyl)-4-imidazolecarboxamide + L-Glutamine <=> D-erythro-1-(Imidazol-4-yl)glycerol 3-phosphate + 1-(5'-Phosphoribosyl)-5-amino-4-imidazolecarboxamide + L-Glutamate (R04558, EC 4.3.2.10). Catalysed by imidazole glycerol-phosphate synthase subunit HisF: hisF (O9Z63_07295); imidazole glycerol-phosphate synthase subunit HisH: hisH (O9Z63_07285).
Step 6: D-erythro-1-(Imidazol-4-yl)glycerol 3-phosphate <=> 3-(Imidazol-4-yl)-2-oxopropyl phosphate. D-erythro-1-(Imidazol-4-yl)glycerol 3-phosphate <=> 3-(Imidazol-4-yl)-2-oxopropyl phosphate + H2O (R03457, EC 4.2.1.19). Catalysed by imidazoleglycerol-phosphate dehydratase / histidinol-phosphatase: hisB (O9Z63_07280).
Step 7: 3-(Imidazol-4-yl)-2-oxopropyl phosphate <=> L-Histidinol phosphate. L-Histidinol phosphate + 2-Oxoglutarate <=> 3-(Imidazol-4-yl)-2-oxopropyl phosphate + L-Glutamate (R03243, EC 2.6.1.9). Catalysed by histidinol-phosphate aminotransferase: hisC (O9Z63_07270).
Step 8: L-Histidinol phosphate <=> L-Histidinol. L-Histidinol phosphate + H2O <=> L-Histidinol + Orthophosphate (R03013, EC 3.1.3.15). Catalysed by imidazoleglycerol-phosphate dehydratase / histidinol-phosphatase: hisB.
Step 9: L-Histidinol <=> L-Histidinal. L-Histidinol + NAD+ <=> L-Histidinal + NADH + H+ (R03012, EC 1.1.1.23). Catalysed by histidinol dehydrogenase: hisD (O9Z63_07265).
Step 10: L-Histidinal <=> L-Histidine. L-Histidinal + H2O + NAD+ <=> L-Histidine + NADH + H+ (R01163, EC 1.1.1.23). Catalysed by histidinol dehydrogenase: hisD.

## Heme biosynthesis, plants and bacteria, glutamate => heme (module M00121, complete in this genome)
Step 1: L-Glutamate <=> L-Glutamyl-tRNA(Glu). tRNA(Glu) + L-Glutamate + ATP <=> L-Glutamyl-tRNA(Glu) + Diphosphate + AMP (R05578, EC 6.1.1.17). Catalysed by glutamyl-tRNA synthetase: gltX (O9Z63_17455).
Step 2: L-Glutamyl-tRNA(Glu) <=> (S)-4-Amino-5-oxopentanoate. L-Glutamyl-tRNA(Glu) + NADPH + H+ <=> (S)-4-Amino-5-oxopentanoate + tRNA(Glu) + NADP+ (R04109, EC 1.2.1.70). Catalysed by glutamyl-tRNA reductase: hemA (O9Z63_17860).
Step 3: (S)-4-Amino-5-oxopentanoate <=> 5-Aminolevulinate. 5-Aminolevulinate <=> (S)-4-Amino-5-oxopentanoate (R02272, EC 5.4.3.8). Catalysed by glutamate-1-semialdehyde 2,1-aminomutase: O9Z63_03795, hemL (O9Z63_05155).
Step 4: 5-Aminolevulinate <=> Porphobilinogen. 2 5-Aminolevulinate <=> Porphobilinogen + 2 H2O (R00036, EC 4.2.1.24). Catalysed by porphobilinogen synthase: hemB (O9Z63_15920).
Step 5: Porphobilinogen <=> Hydroxymethylbilane. 4 Porphobilinogen + H2O <=> Hydroxymethylbilane + 4 Ammonia (R00084, EC 2.5.1.61). Catalysed by hydroxymethylbilane synthase: hemC (O9Z63_13355).
Step 6: Hydroxymethylbilane <=> Uroporphyrinogen III. Hydroxymethylbilane <=> Uroporphyrinogen III + H2O (R03165, EC 4.2.1.75). Catalysed by uroporphyrinogen-III synthase: O9Z63_18885.
Step 7: Uroporphyrinogen III <=> Coproporphyrinogen III. Uroporphyrinogen III <=> Coproporphyrinogen III + 4 CO2 (R03197, EC 4.1.1.37). Catalysed by uroporphyrinogen decarboxylase: hemE (O9Z63_02625).
Step 8: Coproporphyrinogen III <=> Protoporphyrinogen IX. Coproporphyrinogen III + Oxygen <=> Protoporphyrinogen IX + 2 CO2 + 2 H2O (R03220, EC 1.3.3.3). Catalysed by coproporphyrinogen III oxidase: hemF (O9Z63_07735).
Step 9: Protoporphyrinogen IX <=> Protoporphyrin. Protoporphyrinogen IX + 3 Oxygen <=> Protoporphyrin + 3 Hydrogen peroxide (R03222, EC 1.3.3.4). Catalysed by protoporphyrinogen/coproporphyrinogen III oxidase: hemG (O9Z63_11125).
Step 10: Protoporphyrin <=> Heme. Protoporphyrin + Fe2+ <=> Heme + 2 H+ (R00310, EC 4.98.1.1). Catalysed by protoporphyrin/coproporphyrin ferrochelatase: hemH (O9Z63_19585).

## Lysine biosynthesis, DAP aminotransferase pathway, aspartate => lysine (module M00527, complete in this genome)
Step 1: L-Aspartate <=> 4-Phospho-L-aspartate. ATP + L-Aspartate <=> ADP + 4-Phospho-L-aspartate (R00480, EC 2.7.2.4). Catalysed by aspartate kinase: O9Z63_03935, O9Z63_06045; bifunctional aspartokinase / homoserine dehydrogenase 1: thrA (O9Z63_16765).
Step 2: 4-Phospho-L-aspartate <=> L-Aspartate 4-semialdehyde. L-Aspartate 4-semialdehyde + Orthophosphate + NADP+ <=> 4-Phospho-L-aspartate + NADPH + H+ (R02291, EC 1.2.1.11). Catalysed by aspartate-semialdehyde dehydrogenase: O9Z63_19960.
Step 3: L-Aspartate 4-semialdehyde <=> (2S,4S)-4-Hydroxy-2,3,4,5-tetrahydrodipicolinate. L-Aspartate 4-semialdehyde + Pyruvate <=> (2S,4S)-4-Hydroxy-2,3,4,5-tetrahydrodipicolinate + H2O (R10147, EC 4.3.3.7). Catalysed by 4-hydroxy-tetrahydrodipicolinate synthase: dapA (O9Z63_06460).
Step 4: (2S,4S)-4-Hydroxy-2,3,4,5-tetrahydrodipicolinate <=> 2,3,4,5-Tetrahydrodipicolinate. 2,3,4,5-Tetrahydrodipicolinate + NAD+ + H2O <=> (2S,4S)-4-Hydroxy-2,3,4,5-tetrahydrodipicolinate + NADH + H+ (R04198, EC 1.17.1.8). Catalysed by 4-hydroxy-tetrahydrodipicolinate reductase: dapB (O9Z63_11690). Alternatively: 2,3,4,5-Tetrahydrodipicolinate + NADP+ + H2O <=> (2S,4S)-4-Hydroxy-2,3,4,5-tetrahydrodipicolinate + NADPH + H+ (R04199, EC 1.17.1.8). Catalysed by 4-hydroxy-tetrahydrodipicolinate reductase: dapB.
Step 5: 2,3,4,5-Tetrahydrodipicolinate <=> LL-2,6-Diaminoheptanedioate. LL-2,6-Diaminoheptanedioate + 2-Oxoglutarate <=> 2,3,4,5-Tetrahydrodipicolinate + L-Glutamate + H2O (R07613, EC 2.6.1.83). Catalysed by LL-diaminopimelate aminotransferase: O9Z63_17055.
Step 6: LL-2,6-Diaminoheptanedioate <=> meso-2,6-Diaminoheptanedioate (R02735, EC 5.1.1.7). Catalysed by diaminopimelate epimerase: dapF (O9Z63_13875).
Step 7: meso-2,6-Diaminoheptanedioate <=> L-Lysine. meso-2,6-Diaminoheptanedioate <=> L-Lysine + CO2 (R00451, EC 4.1.1.20). Catalysed by diaminopimelate decarboxylase: lysA (O9Z63_03930).

## Deoxyribonucleotide biosynthesis, ADP/GDP/CDP/UDP => dATP/dGTP/dCTP/dUTP (module M00053, complete in this genome)
Step 1: ADP <=> dADP. dADP + Thioredoxin disulfide + H2O <=> Thioredoxin + ADP (R02017, EC 1.17.4.1). Catalysed by ribonucleoside-diphosphate reductase alpha chain: O9Z63_16525; ribonucleoside-diphosphate reductase beta chain: O9Z63_16510.
Step 2: dADP <=> dATP. ATP + dADP <=> ADP + dATP (R01137, EC 2.7.4.6). Catalysed by nucleoside-diphosphate kinase: O9Z63_00230.
Step 3: New starting compound: GDP <=> dGDP. dGDP + Thioredoxin disulfide + H2O <=> GDP + Thioredoxin (R02019, EC 1.17.4.1). Catalysed by ribonucleoside-diphosphate reductase alpha chain: O9Z63_16525; ribonucleoside-diphosphate reductase beta chain: O9Z63_16510.
Step 4: dGDP <=> dGTP. ATP + dGDP <=> ADP + dGTP (R01857, EC 2.7.4.6). Catalysed by nucleoside-diphosphate kinase: O9Z63_00230.
Step 5: New starting compound: CDP <=> dCDP. dCDP + Thioredoxin disulfide + H2O <=> Thioredoxin + CDP (R02024, EC 1.17.4.1). Catalysed by ribonucleoside-diphosphate reductase alpha chain: O9Z63_16525; ribonucleoside-diphosphate reductase beta chain: O9Z63_16510.
Step 6: dCDP <=> dCTP. ATP + dCDP <=> ADP + dCTP (R02326, EC 2.7.4.6). Catalysed by nucleoside-diphosphate kinase: O9Z63_00230.
Step 7: New starting compound: UDP <=> dUDP. dUDP + Thioredoxin disulfide + H2O <=> Thioredoxin + UDP (R02018, EC 1.17.4.1). Catalysed by ribonucleoside-diphosphate reductase alpha chain: O9Z63_16525; ribonucleoside-diphosphate reductase beta chain: O9Z63_16510.
Step 8: dUDP <=> dUTP. ATP + dUDP <=> ADP + dUTP (R02331, EC 2.7.4.6). Catalysed by nucleoside-diphosphate kinase: O9Z63_00230.

## Gluconeogenesis, oxaloacetate => fructose-6P (module M00003, complete in this genome)
Step 1: Oxaloacetate <=> Phosphoenolpyruvate. ATP + Oxaloacetate <=> ADP + Phosphoenolpyruvate + CO2 (R00341, EC 4.1.1.49). Catalysed by phosphoenolpyruvate carboxykinase (ATP): pckA (O9Z63_08625).
Step 2: Phosphoenolpyruvate <=> 2-Phospho-D-glycerate. 2-Phospho-D-glycerate <=> Phosphoenolpyruvate + H2O (R00658, EC 4.2.1.11). Catalysed by enolase 1/2/3: eno (O9Z63_13955).
Step 3: 2-Phospho-D-glycerate <=> 3-Phospho-D-glycerate (R01518, EC 5.4.2.12). Catalysed by 2,3-bisphosphoglycerate-independent phosphoglycerate mutase: gpmI (O9Z63_16735).
Step 4: 3-Phospho-D-glycerate <=> 3-Phospho-D-glyceroyl phosphate. ATP + 3-Phospho-D-glycerate <=> ADP + 3-Phospho-D-glyceroyl phosphate (R01512, EC 2.7.2.3). Catalysed by phosphoglycerate kinase: O9Z63_03720.
Step 5: 3-Phospho-D-glyceroyl phosphate <=> D-Glyceraldehyde 3-phosphate. D-Glyceraldehyde 3-phosphate + Orthophosphate + NAD+ <=> 3-Phospho-D-glyceroyl phosphate + NADH + H+ (R01061, EC 1.2.1.12). Catalysed by glyceraldehyde 3-phosphate dehydrogenase (phosphorylating): gap (O9Z63_09360).
Step 6: D-Glyceraldehyde 3-phosphate <=> Glycerone phosphate (R01015, EC 5.3.1.1). Catalysed by triosephosphate isomerase (TIM): tpiA (O9Z63_14780).
Step 7: Glycerone phosphate + D-Glyceraldehyde 3-phosphate <=> D-Fructose 1,6-bisphosphate. D-Fructose 1,6-bisphosphate <=> Glycerone phosphate + D-Glyceraldehyde 3-phosphate (R01068, EC 4.1.2.13). Catalysed by fructose-bisphosphate aldolase, class II: fbaA (O9Z63_17750); fructose-bisphosphate aldolase, class I: O9Z63_12935.
Step 8: D-Fructose 1,6-bisphosphate <=> D-Fructose 6-phosphate. D-Fructose 1,6-bisphosphate + H2O <=> D-Fructose 6-phosphate + Orthophosphate (R00762, EC 3.1.3.11). Catalysed by fructose-1,6-bisphosphatase I: fbp (O9Z63_04330), fbp (O9Z63_06050).

## NAD biosynthesis, tryptophan => quinolinate => NAD (module M00912, complete in this genome)
Step 1: L-Tryptophan <=> L-Formylkynurenine. L-Tryptophan + Oxygen <=> L-Formylkynurenine (R00678, EC 1.13.11.11). Catalysed by tryptophan 2,3-dioxygenase: O9Z63_07635.
Step 2: L-Formylkynurenine <=> L-Kynurenine. L-Formylkynurenine + H2O <=> Formate + L-Kynurenine (R01959, EC 3.5.1.9). Catalysed by arylformamidase: O9Z63_09950.
Step 3: L-Kynurenine <=> 3-Hydroxy-L-kynurenine. L-Kynurenine + Oxygen + NADPH + H+ <=> 3-Hydroxy-L-kynurenine + NADP+ + H2O (R01960, EC 1.14.13.9). Catalysed by kynurenine 3-monooxygenase: O9Z63_18180.
Step 4: 3-Hydroxy-L-kynurenine <=> 3-Hydroxyanthranilate. 3-Hydroxy-L-kynurenine + H2O <=> 3-Hydroxyanthranilate + L-Alanine (R02668, EC 3.7.1.3). Catalysed by kynureninase: kynU (O9Z63_18135).
Step 5: 3-Hydroxyanthranilate <=> 2-Amino-3-carboxymuconate semialdehyde. 3-Hydroxyanthranilate + Oxygen <=> 2-Amino-3-carboxymuconate semialdehyde (R02665, EC 1.13.11.6). Catalysed by 3-hydroxyanthranilate 3,4-dioxygenase: O9Z63_18120.
Step 6: 2-Amino-3-carboxymuconate semialdehyde <=> Quinolinate. Quinolinate + H2O <=> 2-Amino-3-carboxymuconate semialdehyde (R04293). Non-enzymatic.
Step 7: Quinolinate <=> Nicotinate D-ribonucleotide. Nicotinate D-ribonucleotide + Diphosphate + CO2 <=> Quinolinate + 5-Phospho-alpha-D-ribose 1-diphosphate (R03348, EC 2.4.2.19). Catalysed by nicotinate-nucleotide pyrophosphorylase (carboxylating): nadC (O9Z63_16725).
Step 8: Nicotinate D-ribonucleotide <=> Deamino-NAD+. ATP + Nicotinate D-ribonucleotide <=> Diphosphate + Deamino-NAD+ (R03005, EC 2.7.7.1, 2.7.7.18). Catalysed by nicotinate-nucleotide adenylyltransferase: nadD (O9Z63_14235); HTH-type transcriptional regulator, transcriptional repressor of NAD biosynthesis genes: O9Z63_05955.
Step 9: Deamino-NAD+ <=> NAD+. ATP + Deamino-NAD+ + L-Glutamine + H2O <=> AMP + Diphosphate + NAD+ + L-Glutamate (R00257, EC 6.3.5.1). Catalysed by NAD+ synthase (glutamine-hydrolysing): nadE (O9Z63_01380).

## Tryptophan metabolism, tryptophan => kynurenine => 2-aminomuconate (module M00038, complete in this genome)
Step 1: L-Tryptophan <=> L-Formylkynurenine. Reaction R00678 (O9Z63_07635), as in step 1 of module M00912.
Step 2: L-Formylkynurenine <=> L-Kynurenine. Reaction R01959 (O9Z63_09950), as in step 2 of module M00912.
Step 3: L-Kynurenine <=> 3-Hydroxy-L-kynurenine. Reaction R01960 (O9Z63_18180), as in step 3 of module M00912.
Step 4: 3-Hydroxy-L-kynurenine <=> 3-Hydroxyanthranilate. Reaction R02668 (kynU), as in step 4 of module M00912.
Step 5: 3-Hydroxyanthranilate <=> 2-Amino-3-carboxymuconate semialdehyde. Reaction R02665 (O9Z63_18120), as in step 5 of module M00912.
Step 6: 2-Amino-3-carboxymuconate semialdehyde <=> 2-Aminomuconate semialdehyde. 2-Amino-3-carboxymuconate semialdehyde <=> 2-Aminomuconate semialdehyde + CO2 (R04323, EC 4.1.1.45). Catalysed by aminocarboxymuconate-semialdehyde decarboxylase: O9Z63_18130.
Step 7: 2-Aminomuconate semialdehyde <=> 2-Aminomuconate. 2-Aminomuconate semialdehyde + NAD+ + H2O <=> 2-Aminomuconate + H+ + NADH (R03889, EC 1.2.1.32). Catalysed by aminomuconate-semialdehyde/2-hydroxymuconate-6-semialdehyde dehydrogenase: O9Z63_18075.

## Tryptophan biosynthesis, chorismate => tryptophan (module M00023, complete in this genome)
Step 1: Chorismate <=> Anthranilate. Chorismate + Ammonia <=> Anthranilate + Pyruvate + H2O (R00985, EC 4.1.3.27). Catalysed by anthranilate synthase component I: O9Z63_04880; anthranilate synthase component II: O9Z63_04885, O9Z63_19450. Alternatively: Chorismate + L-Glutamine <=> Anthranilate + Pyruvate + L-Glutamate (R00986, EC 4.1.3.27). Catalysed by anthranilate synthase component I: O9Z63_04880; anthranilate synthase component II: O9Z63_04885, O9Z63_19450.
Step 2: Anthranilate <=> N-(5-Phospho-D-ribosyl)anthranilate. N-(5-Phospho-D-ribosyl)anthranilate + Diphosphate <=> Anthranilate + 5-Phospho-alpha-D-ribose 1-diphosphate (R01073, EC 2.4.2.18). Catalysed by anthranilate phosphoribosyltransferase: trpD (O9Z63_04890).
Step 3: N-(5-Phospho-D-ribosyl)anthranilate <=> 1-(2-Carboxyphenylamino)-1-deoxy-D-ribulose 5-phosphate (R03509, EC 5.3.1.24). Catalysed by phosphoribosylanthranilate isomerase: O9Z63_04900, O9Z63_07200.
Step 4: 1-(2-Carboxyphenylamino)-1-deoxy-D-ribulose 5-phosphate <=> Indoleglycerol phosphate. 1-(2-Carboxyphenylamino)-1-deoxy-D-ribulose 5-phosphate <=> Indoleglycerol phosphate + CO2 + H2O (R03508, EC 4.1.1.48). Catalysed by indole-3-glycerol phosphate synthase: trpC (O9Z63_04895).
Step 5: Indoleglycerol phosphate <=> L-Tryptophan. L-Serine + Indoleglycerol phosphate <=> L-Tryptophan + D-Glyceraldehyde 3-phosphate + H2O (R02722, EC 4.2.1.20). Catalysed by tryptophan synthase alpha chain: trpA (O9Z63_04915); tryptophan synthase beta chain: trpB (O9Z63_04910).

## Glyoxylate cycle (module M00012, complete in this genome)
Step 1: Acetyl-CoA + Oxaloacetate <=> Citrate. Reaction R00351 (O9Z63_06695), as in step 1 of module M00009.
Step 2: Citrate <=> cis-Aconitate. Reaction R01325 (O9Z63_03445), as in step 2 of module M00009.
Step 3: cis-Aconitate <=> Isocitrate. Reaction R01900 (O9Z63_03445), as in step 2 of module M00009.
Step 4: Isocitrate <=> Glyoxylate. Isocitrate <=> Succinate + Glyoxylate (R00479, EC 4.1.3.1). Catalysed by isocitrate/methylisocitrate lyase: aceA (O9Z63_12125).
Step 5: Acetyl-CoA + Glyoxylate <=> (S)-Malate. (S)-Malate + CoA <=> Acetyl-CoA + H2O + Glyoxylate (R00472, EC 2.3.3.9). Catalysed by malate synthase: aceB (O9Z63_12130).
Step 6: (S)-Malate <=> Oxaloacetate. Reaction R00342 (mdh), as in step 10 of module M00009.

## Threonine biosynthesis, aspartate => homoserine => threonine (module M00018, complete in this genome)
Step 1: L-Aspartate <=> 4-Phospho-L-aspartate. Reaction R00480 (O9Z63_03935, O9Z63_06045, thrA), as in step 1 of module M00527.
Step 2: 4-Phospho-L-aspartate <=> L-Aspartate 4-semialdehyde. Reaction R02291 (O9Z63_19960), as in step 2 of module M00527.
Step 3: L-Aspartate 4-semialdehyde <=> L-Homoserine. L-Homoserine + NAD+ <=> L-Aspartate 4-semialdehyde + NADH + H+ (R01773, EC 1.1.1.3). Catalysed by homoserine dehydrogenase: O9Z63_19885; bifunctional aspartokinase / homoserine dehydrogenase 1: thrA. Alternatively: L-Homoserine + NADP+ <=> L-Aspartate 4-semialdehyde + NADPH + H+ (R01775, EC 1.1.1.3). Catalysed by homoserine dehydrogenase: O9Z63_19885; bifunctional aspartokinase / homoserine dehydrogenase 1: thrA.
Step 4: L-Homoserine <=> O-Phospho-L-homoserine. ATP + L-Homoserine <=> ADP + O-Phospho-L-homoserine (R01771, EC 2.7.1.39). Catalysed by homoserine kinase: O9Z63_16770.
Step 5: O-Phospho-L-homoserine <=> L-Threonine. O-Phospho-L-homoserine + H2O <=> L-Threonine + Orthophosphate (R01466, EC 4.2.3.1). Catalysed by threonine synthase: O9Z63_01075, thrC (O9Z63_16775).
